blankName (QuantitativeBiology/ai-hackathon-humangem): Vitamin A metabolism
Organism: Homo sapiens
10 reactions and 8 genes.

1. Lecithin Retinol Acyltransferase
   PC-LD pool + retinol -> 2-lysolecithin pool + retinyl-ester  (cytosol)
   Genes: LRAT
   Evidence: PMID 14596594, 1503811, 15474300

2. Lecithin Retinol Acyltransferase (11-Cis), EC 1.14.14.1
   11-cis-retinol + PC-LD pool -> 2-lysolecithin pool + retinyl-ester  (cytosol)
   Evidence: PMID 1503811

3. Lecithin Retinol Acyltransferase (9-Cis), EC 5.4.99.7
   9-cis-retinol + PC-LD pool -> 2-lysolecithin pool + Fatty Acid 9-Cis-Retinol  (cytosol)
   Evidence: PMID 1503811

4. Retinol Dehydrogenase (9-Cis, NADPH), EC 1.1.1.105
   9-cis-retinol + NADP+ -> 9-cis-retinal + H+ + NADPH  (cytosol)
   Genes: RDH11 or RDH8 or RDH12 or RDH13 or SDR16C5 or RDH14
   Evidence: PMID 12226107, 12372410, 12435598, 1503811, 15258582, 15322982

5. MAR02993, EC 2.5.1.18
   9-cis-retinal + H+ + NADPH + O2 -> 4-OH-retinal + H2O + NADP+  (cytosol)
   Evidence: PMID 9647871

6. MAR02960, EC 2.5.1.18
   11-cis-retinal + H+ + NADPH + O2 -> 4-OH-9-cis-retinal + H2O + NADP+  (cytosol)
   Evidence: PMID 9647871

7. Glucuronosyltransferase, EC 2.4.1.17
   UDP-glucuronate + Rac-5,6-Epoxy-Retinoate -> rac-5,6-epoxy-retinoyl-beta-D-glucuronide + UDP  (cytosol)
   Genes: UGT1A1
   Evidence: PMID 10702251

8. MAR03036, EC 1.14.99.1
   H2O + 2 NAD+ + Vitamin A2 <-> 3 H+ + 2 NADH + All-Trans-3,4-Didehydroretinoate  (cytosol)
   Evidence: PMID 9647871

9. MAR03041, EC 2.1.1.6
   13,14-Epoxy-Retinol <-> 14-Hydroxy-4,14-Retro-Retinol  (cytosol)
   Evidence: PMID 9647871

10. MAR03131
   H2O + 13,14-Epoxy-Retinol <-> 13,14-Dihydroxy-Retinol  (cytosol)
   Evidence: PMID 7642543

Genes: LRAT, RDH11, RDH8, RDH12, RDH13, SDR16C5, RDH14, UGT1A1